Reactions with no subsystem in Caenorhabditis elegans (part 1 of 2)
Subsystem of iCEL1314 (mxl6w94/C.elegans-longevity-simulation), a genome-scale metabolic model of Caenorhabditis elegans. It holds 235 reactions and 273 genes.

- ATP + Coenzyme A + Fatty acid (C17:iso) → Diphosphate + Fatty acyl (C17:iso) coa + AMP in the cytosol. fatty-acid--CoA ligase (fa17p0iso) (EC 6.2.1.3), encoded by acs-2 [WBGene00009221] or acs-3 [WBGene00020343] or acs-4 [WBGene00018152] or acs-5 [WBGene00013575] or acs-13 [WBGene00022037] or acs-15 [WBGene00019920] or acs-17 [WBGene00016716] or acs-18 [WBGene00011173]. KEGG R00390.
- 0.070249 Octadecenoyl-CoA (n-C18:1CoA) + 0.026969 dihomo-gamma-linolenyl coenzyme A + 0.041849 Stearoyl-CoA (n-C18:0CoA) + 0.033888 timnodonyl coenzyme A + 0.077813 Fatty acyl (C15:iso) coa + 0.016289 eicosatetranoyl coenzyme A + 0.170938 Vaccenyl coenzyme A + 0.051607 Palmitoyl-CoA (n-C16:0CoA) + 0.039136 Fatty acyl (C17:iso) coa + 0.354879 cis-9,10-methylenehexadecanoyl coa + 0.035378 linoleic coenzyme A + 0.02991 Palmitoleyl-coA + 0.008687 C20:4-CoA + 0.008964 lignocericyl coenzyme A + 0.000111 cis-11,12-methyleneoctadecanoyl coa + 0.033335 Tetradecanoyl-CoA (n-C14:0CoA) ⇌ R total 3 Coenzyme A in the cytosol. Fatty acid conversions (Rtotal3), no gene assigned.
- R total 3 Coenzyme A ⇌ R total 4 coenzyme A in the cytosol. Fatty acid composition (TAG), no gene assigned.
- R total 3 Coenzyme A ⇌ R total 5 coenzyme A in the cytosol. Fatty acid composition (TAG), no gene assigned.
- 0.025021 Octadecenoyl-CoA (n-C18:1CoA) + 0.071255 dihomo-gamma-linolenyl coenzyme A + 0.052693 linoleic coenzyme A + 0.233615 timnodonyl coenzyme A + 0.023869 Fatty acyl (C15:iso) coa + 0.099154 eicosatetranoyl coenzyme A + 0.170596 Vaccenyl coenzyme A + 0.051383 Palmitoyl-CoA (n-C16:0CoA) + 0.030888 Fatty acyl (C17:iso) coa + 0.080196 cis-9,10-methylenehexadecanoyl coa + 0.105017 Stearoyl-CoA (n-C18:0CoA) + 0.011369 Palmitoleyl-coA + 0.026371 C20:4-CoA + 0.008707 lignocericyl coenzyme A + 1e-05 cis-11,12-methyleneoctadecanoyl coa + 0.009855 Tetradecanoyl-CoA (n-C14:0CoA) ⇌ R total Coenzyme A in the cytosol. Fatty acid conversions (Rtotal), no gene assigned.
- R total Coenzyme A ⇌ R total 2 coenzyme A in the cytosol. Fatty acid composition (phospholipids), no gene assigned.
- R total Coenzyme A ⇌ R total 6 Coenzyme A in the cytosol. Fatty acid composition (Ether-lipid acyl), no gene assigned.
- L-Carnitine + Fatty acyl (C17:iso) coa → Coenzyme A + Fatty acyl (C17:iso) carnitine in the cytosol. Acyl-CoA:L-carnitine O-acyltransferase I (Fatty acyl [C17:iso] CoA) (EC 2.3.1.21), encoded by cpt-1 [WBGene00012907] or cpt-3 [WBGene00021703] or cpt-4 [WBGene00019644] or cpt-5 [WBGene00008629] or cpt-6 [WBGene00020911].
- ATP + Fatty acid (C15:iso) + Coenzyme A → Diphosphate + Fatty acyl (C15:iso) coa + AMP in the cytosol. fatty-acid--CoA ligase (fa15p0iso) (EC 6.2.1.3), encoded by acs-2 [WBGene00009221] or acs-3 [WBGene00020343] or acs-4 [WBGene00018152] or acs-5 [WBGene00013575] or acs-13 [WBGene00022037] or acs-15 [WBGene00019920] or acs-17 [WBGene00016716] or acs-18 [WBGene00011173]. KEGG R00390.
- L-Carnitine + Fatty acyl (C15:iso) coa → Coenzyme A + Fatty acyl (C15:iso) carnitine in the cytosol. Acyl-CoA:L-carnitine O-acyltransferase I (Fatty acyl [C15:iso] CoA) (EC 2.3.1.21), encoded by cpt-1 [WBGene00012907] or cpt-3 [WBGene00021703] or cpt-4 [WBGene00019644] or cpt-5 [WBGene00008629] or cpt-6 [WBGene00020911].
- Hydrogen peroxide + H+ + 3-Sulfino-L-alanine → L-Cysteate + H2O in the cytosol. sulfinic acid oxidation, no gene assigned.
- 10 H2O + 4 H+ + 2 Nicotinamide adenine dinucleotide - reduced + Outer section of lipopolysaccharide (bacteria) → 2 Ethanolamine + 9 alpha-D-Glucose + 2 Nicotinamide adenine dinucleotide + Pyruvate in the cytosol. Bacterial outer LPS (except for the first two monomers embedded in lipa) degradation, no gene assigned.
- D-Glucose ⇌ alpha-D-Glucose in the cytosol. D-Glucose to alpha D-Glucose, no gene assigned.
- 5 H2O + 4 Nicotinamide adenine dinucleotide - reduced + KDO(2)-lipid (A) → Dodecanoate (n-C12:0) + 2 Pyruvate + 2 D-Glucosamine + 4 Nicotinamide adenine dinucleotide + 2 alpha-D-Ribose 5-phosphate + 5 tetradecanoate (n-C14:0) in the cytosol. Bacterial lipa (inner LPS and first two monomers of outer section) degradation, no gene assigned.
- ATP + Dodecanoate (n-C12:0) + Coenzyme A → Diphosphate + Dodecanoyl-CoA (n-C12:0CoA) + AMP in the cytosol. fatty-acid--CoA ligase (dodecanoate) (EC 6.2.1.3), encoded by acs-2 [WBGene00009221] or acs-3 [WBGene00020343] or acs-4 [WBGene00018152] or acs-5 [WBGene00013575] or acs-13 [WBGene00022037] or acs-15 [WBGene00019920] or acs-17 [WBGene00016716] or acs-18 [WBGene00011173]. KEGG R00390.
- Dodecanoyl-CoA (n-C12:0CoA) + O2 → trans-Dodec-2-enoyl-CoA + Hydrogen peroxide in the cytosol. Lauroyl-CoA oxidase (EC 1.3.3.6), encoded by acox-1.5 [WBGene00008167] or acox-1.1 [WBGene00008564] or acox-1.2 [WBGene00008565] or acox-1.3 [WBGene00008566] or acox-1.4 [WBGene00008567] or acox-3 [WBGene00019060] or acox-1.6 [WBGene00010336]. KEGG R00388.
- L-Carnitine + Dodecanoyl-CoA (n-C12:0CoA) → dodecanoyl carnitine + Coenzyme A in the cytosol. Acyl-CoA:L-carnitine O-acyltransferase I (Dodecanoyl-CoA ) (EC 2.3.1.21), encoded by cpt-1 [WBGene00012907] or cpt-3 [WBGene00021703] or cpt-4 [WBGene00019644] or cpt-5 [WBGene00008629] or cpt-6 [WBGene00020911].
- ATP + Coenzyme A + tetradecanoate (n-C14:0) → Diphosphate + AMP + Tetradecanoyl-CoA (n-C14:0CoA) in the cytosol. fatty-acid--CoA ligase (tetradecanoate) (EC 6.2.1.3), encoded by acs-2 [WBGene00009221] or acs-3 [WBGene00020343] or acs-4 [WBGene00018152] or acs-5 [WBGene00013575] or acs-13 [WBGene00022037] or acs-15 [WBGene00019920] or acs-17 [WBGene00016716] or acs-18 [WBGene00011173]. KEGG R00390.
- O2 + Tetradecanoyl-CoA (n-C14:0CoA) → trans-Tetradec-2-enoyl-CoA + Hydrogen peroxide in the cytosol. Tetradecanoyl-CoA oxidase (EC 1.3.3.6), encoded by acox-1.5 [WBGene00008167] or acox-1.1 [WBGene00008564] or acox-1.2 [WBGene00008565] or acox-1.3 [WBGene00008566] or acox-1.4 [WBGene00008567] or acox-3 [WBGene00019060] or acox-1.6 [WBGene00010336]. KEGG R00388.
- L-Carnitine + Tetradecanoyl-CoA (n-C14:0CoA) → tetradecanoyl carnitine + Coenzyme A in the cytosol. Acyl-CoA:L-carnitine O-acyltransferase I (Tetradecanoyl-CoA ) (EC 2.3.1.21), encoded by cpt-1 [WBGene00012907] or cpt-3 [WBGene00021703] or cpt-4 [WBGene00019644] or cpt-5 [WBGene00008629] or cpt-6 [WBGene00020911].
- 8 H2O + Peptidoglycan subunit of bacteria + H+ → 2 N-Acetyl-D-glucosamine + L-Glutamate + 3 L-Alanine + D-Lactate + L-Lysine + CO2 in the cytosol. Bacterial peptidoglycan degradation, no gene assigned.
- H2O + N4-(Acetyl-beta-D-glucosaminyl)asparagine ⇌ N-Acetyl-D-glucosamine + L-Asparagine in the cytosol. beta-aspartyl-N-acetylglucosaminidase (EC 3.2.2.11), no gene assigned. KEGG R01266.
- L-Asparagine + Random peptide (special aminoacid carrier) → Peptide L-asparagine + H2O in the cytosol. artificial transformation of peptide to peptidyl-asparagine, no gene assigned.
- UDP-N-acetyl-D-glucosamine + Peptide L-asparagine ⇌ UDP + H+ + Peptide-N4-(N-acetyl-beta-glucosaminyl)asparagine in the cytosol. protein N-acetylglucosaminyltransferase (EC 2.4.1.94), no gene assigned. KEGG R00417.
- Peptide-N4-(N-acetyl-beta-glucosaminyl)asparagine + H2O ⇌ Peptide L-aspartate + H+ + N-Acetyl-beta-D-glucosaminylamine in the cytosol. N-linked-glycopeptide-(N-acetyl-beta-D-glucosaminyl)-L-asparagine amidohydrolase (EC 3.5.1.52), encoded by png-1 [WBGene00010160]. KEGG R08707.
- 2-Oxoglutarate + O2 + Peptide L-aspartate → Peptide 3-hydroxy-L-aspartate + Succinate + CO2 in the cytosol. Peptide-L-aspartate,2-oxoglutarate:oxygen oxidoreductase (3-hydroxylating) (EC 1.14.11.16), encoded by K09A9.6 [WBGene00010703]. KEGG R04073.
- H2O + Peptide 3-hydroxy-L-aspartate → Random peptide (special aminoacid carrier) + L-Aspartate in the cytosol. 3-hydroxy-L-aspartate demand, no gene assigned.
- Random peptide (special aminoacid carrier) + L-Aspartate → H2O + Peptide L-aspartate in the cytosol. artificial transformation of peptide to peptidyl-aspartate, no gene assigned.
- L-Lysine + Random peptide (special aminoacid carrier) → Peptidyl-L-lysine + H2O in the cytosol. artificial transformation of peptide to peptidyl-lysine, no gene assigned.
- 2-Oxoglutarate + O2 + Peptide L-asparagine → Peptide 3-hydroxy-L-asparagine + Succinate + CO2 in the cytosol. Peptide-L-aspartate,2-oxoglutarate:oxygen oxidoreductase (3-hydroxylating) (EC 1.14.11.16), encoded by K09A9.6 [WBGene00010703].
- Peptide 3-hydroxy-L-asparagine + H2O → L-Asparagine + Random peptide (special aminoacid carrier) in the cytosol. 3-hydroxy-L-arginine demand, no gene assigned.
- L-Asparagine → protein-linked asparagine residue (N-glycosylation site) in the cytosol. synthesis of peptide with asparagine, no gene assigned.
- Coenzyme A + dodecanoyl carnitine → Dodecanoyl-CoA (n-C12:0CoA) + L-Carnitine in the mitochondria. Acyl-CoA:L-carnitine O-acyltransferase II (Dodecanoyl-CoA ) (EC 2.3.1.21), encoded by cpt-2 [WBGene00011122].
- H2O + 3-Sulfinopyruvate → Pyruvate + H+ + Sulfite in the cytosol. 3-sulfinopyruvate hydrolase, no gene assigned.
- 6 H2O [cytosol] + 6 ATP [cytosol] + Bacteria in diet [extracellular space] → 0.027377 Peptidoglycan subunit of bacteria [extracellular space] + 0.008331 Lipopolysaccharide (bacteria) [extracellular space] + 0.636031 RNA component of bacterial diet [extracellular space] + 0.099745 DNA component of bacterial diet [extracellular space] + Soluble pool in bacterial diet [extracellular space] + 6 H+ [cytosol] + 6 ADP [cytosol] + 5.03713 Protein component of bacterial diet [extracellular space] + 6 Phosphate [cytosol] + 0.129212 phospholipid component of E. coli diet [extracellular space] + 0.135796 glycogen [extracellular space]. Bacterial degradation, no gene assigned.
- Lipopolysaccharide (bacteria) → Outer section of lipopolysaccharide (bacteria) + KDO(2)-lipid (A) in the extracellular space. Bacterial LPS degradation into lipa (inner LPS plus first two outer monomers) and outerlps_BAC (the rest of LPS), no gene assigned.
- phospholipid component of E. coli diet → 0.020146 Phosphatidylserine (bacteria) + 0.750046 Phosphatidylethanolamine (bacteria) + 0.179791 Phosphatidylglycerol (bacteria) + 0.050017 Cardiolipin (bacteria) in the extracellular space. Bacterial phospholipid composition, no gene assigned.
- Soluble pool in bacterial diet → 0.00625 Molybdate + 0.0002 trimethylamine + 0.0002 Thiamin + 0.0002 O-Acetyl-L-serine + 0.0002 Selenocysteine + 0.0002 Protoheme + 0.0002 Folate + 0.000893 Fe2+ + 0.0002 Adenosylcobalamin + 0.004018 N2-Acetyl-L-ornithine + 0.001172 FMN + 0.0002 Pyridoxal + 0.0002 Pyridoxamine + 0.0002 Pyridoxine + 0.000443 Riboflavin + 0.002774 Flavin adenine dinucleotide oxidized + 0.0002 Cob(I)alamin + 0.0002 Ubiquinone-8 + 0.000903 Thiamine diphosphate + 0.0002 (R)-Pantothenate in the extracellular space. Bacterial soluble pool composition, no gene assigned.
- 2 H2O + Thiamine diphosphate → Thiamin + H+ + 2 Phosphate in the extracellular space. Dephosphorylation of thiamine pyrophosphate, no gene assigned.
- H2O + Protein component of bacterial diet → 0.055304 L-Arginine + 0.025782 L-Tyrosine + 0.064161 L-Lysine + 0.010628 L-Tryptophan + 0.017123 L-Cysteine + 0.017713 L-Histidine + 0.079118 L-Valine + 0.084235 L-Leucine + 0.04507 L-Aspartate + 0.028735 L-Methionine + 0.114544 Glycine + 0.05432 L-Isoleucine + 0.040346 L-Serine + 0.04507 L-Asparagine + 0.04133 L-Proline + 0.034639 L-Phenylalanine + 0.049203 L-Glutamine + 0.049203 L-Glutamate + 0.096044 L-Alanine + 0.047432 L-Threonine in the cytosol. Bacterial peptide degradation (EC 3.4.23.-, 3.4.-.-), encoded by asp-1 [WBGene00000214] or asp-2 [WBGene00000215] or asp-3 [WBGene00000216] or asp-5 [WBGene00000218] or K12H4.7 [WBGene00019682].
- 3-Mercaptolactate + Nicotinamide adenine dinucleotide + L-Cysteine → 3-mercaptolactate-cysteine disulfide + H+ + Nicotinamide adenine dinucleotide - reduced in the cytosol. 3-mercaptolactate:cysteine reductase, no gene assigned.
- Phenylpyruvate + L-Glutamine ⇌ alpha-Ketoglutaramate + L-Phenylalanine in the cytosol. L-Glutamine:phenylpyruvate aminotransferase (EC 2.6.1.64), encoded by nkat-1 [WBGene00009232]. KEGG R01375.
- O2 + Tetrahydrobiopterin + L-Phenylalanine → L-Tyrosine + Tetrahydrobiopterin-4a-carbinolamine in the cytosol. L-Phenylalanine,tetrahydrobiopterin:oxygen oxidoreductase (4-hydroxylating) (First step) (EC 1.14.16.1), encoded by pah-1 [WBGene00000240]. KEGG R07211.
- Tetrahydrobiopterin-4a-carbinolamine → H2O + "6,7-Dihydrobiopterin" in the cytosol. 4a-hydroxytetrahydrobiopterin hydro-lyase (EC 4.2.1.96), encoded by pcbd-1 [WBGene00020397]. KEGG R04734.
- 2 Nicotinamide adenine dinucleotide phosphate + 2 Iodide + L-Tyrosine ⇌ 2 Nicotinamide adenine dinucleotide phosphate - reduced + "3,5-Diiodo-L-tyrosine" in the cytosol. NADP+:L-tyrosine oxidoreductase (iodinating) (EC 1.22.1.1), encoded by sup-18 [WBGene00015334]. KEGG R10059.
- Reduced glutathione ⇌ Phytochelatin + Glycine in the cytosol. Glutathione:poly(4-glutamyl-cysteinyl)glycine 4-glutamylcysteinyltransferase (EC 2.3.2.15), encoded by pcs-1 [WBGene00003960]. KEGG R03956.
- O2 + L-Tryptophan + Tetrahydrobiopterin → Tetrahydrobiopterin-4a-carbinolamine + 5-Hydroxy-L-tryptophan in the cytosol. L-Tryptophan,tetrahydrobiopterin:oxygen oxidoreductase (5-hydroxylating) (4a-Hydroxytetrahydrobiopterin forming) (EC 1.14.16.4), encoded by tph-1 [WBGene00006600]. KEGG R07213.
- RNA component of bacterial diet + H2O → 0.317684 GMP + 0.217527 UMP + 0.197183 CMP + 0.267606 AMP + H+ in the cytosol. Bacterial RNA degradation, no gene assigned.
- H2O + DNA component of bacterial diet → 0.246507 dTMP + 0.253493 dCMP + 0.253493 dGMP + H+ + 0.246507 dAMP in the cytosol. Bacterial DNA degradation, no gene assigned.
- H2O + phosphatidylinositol 4,5-bisphosphate → Phosphate + 1-Phosphatidyl-1D-myo-inositol 5-phosphate in the cytosol. 1-phosphatidyl-1D-myo-inositol-4,5-bisphosphate 4-phosphohydrolase (EC 3.1.3.78), encoded by pipp-4P [WBGene00022167]. KEGG R08981.
- 0.368 H2O + 0.368 ATP + 0.325 dATP + 0.175 dCTP + 0.175 dGTP + 0.325 dTTP → Diphosphate + 0.368 H+ + 0.368 ADP + DNA (biomass) + 0.368 Phosphate in the cytosol. DNA synthesis (EC 2.7.7.7), encoded by pola-1 [WBGene00012936] and pole-1 [WBGene00009368] and pole-2 [WBGene00017237] and pold-1 [WBGene00008645] and K04C2.2 [WBGene00019380] and polg-1 [WBGene00013258] and (polq-1 [WBGene00020964] or helq-1 [WBGene00021905]) and rev-3 [WBGene00021344] and pole-4 [WBGene00013150] and polh-1 [WBGene00018721] and polk-1 [WBGene00017696] and pole-3 [WBGene00020823] and div-1 [WBGene00001002] and pold-2 [WBGene00008722] and (pri-1 [WBGene00004180] or T24C4.5 [WBGene00020761]) and pri-2 [WBGene00004181] and R04F11.3 [WBGene00011016]. KEGG R00379.
- 0.116853 triacylglycerol [cytosol] + 0.187835 RNA (biomass) [cytosol] + 0.129169 Phospholipids [cytosol] + 1.14661 Mitochondrial protein [mitochondria] + 0.0001 Minor components of biomass [cytosol] + 4.00762 Non-mitochondrial protein [cytosol] + 0.029215 Trehalose [cytosol] + 0.201448 Collagen [cytosol] + 0.203528 Glycogen [cytosol] + 0.016249 DNA (biomass) [cytosol] + 0.058347 Glycan pool [cytosol] → Body Biomass [cytosol]. Assembly of biomass (all components included), no gene assigned.
- 16 H2O + 16 ATP + Body Biomass → 16 H+ + 16 ADP + 16 Phosphate in the cytosol. Drain of Biomass, no gene assigned.
- 0.116853 triacylglycerol [cytosol] + 0.187835 RNA (biomass) [cytosol] + 0.129169 Phospholipids [cytosol] + 1.14661 Mitochondrial protein [mitochondria] + 0.0001 Minor components of biomass [cytosol] + 4.58014 Non-mitochondrial protein [cytosol] + 0.029215 Trehalose [cytosol] + 0.203528 Glycogen [cytosol] + 0.016249 DNA (biomass) [cytosol] + 0.058347 Glycan pool [cytosol] → Body Biomass [cytosol]. Assembly of biomass (without collagen), no gene assigned.
- 0.221119 RNA (biomass) [cytosol] + 0.152058 Phospholipids [cytosol] + 1.34979 Mitochondrial protein [mitochondria] + 0.0001 Minor components of biomass [cytosol] + 4.71777 Non-mitochondrial protein [cytosol] + 0.237144 Collagen [cytosol] + 0.019129 DNA (biomass) [cytosol] + 0.068686 Glycan pool [cytosol] → Body Biomass [cytosol]. Assembly of biomass (without storage), no gene assigned.
- octadecanoate (n-C18:0) ⇌ R total 7 in the cytosol. Fatty acid conversions (Rtotal7), no gene assigned.
- H2O + hydroxy alkyl chain + 2 Nicotinamide adenine dinucleotide ⇌ 3 H+ + 2 Nicotinamide adenine dinucleotide - reduced + R total 7 in the cytosol. long-chain-alcohol:NAD+ oxidoreductase (EC 1.1.1.192), encoded by fard-1 [WBGene00022200]. KEGG R01998.
- 0.026832 L-Tyrosyl-tRNA(Tyr) + 0.020458 L-Methionyl-tRNA (Met) + 2.324 H2O + 0.008944 L-Tryptophanyl-tRNA(Trp) + 0.035592 L-Phenylalanyl-tRNA(Phe) + 0.048846 L-Arginyl-tRNA(Arg) + 0.324 ATP + 0.053231 L-Isoleucyl-tRNA(Ile) + 0.075105 L-Valyl-tRNA(Val) + 0.082051 L-Leucyl-tRNA(Leu) + 0.008665 L-Cysteinyl-tRNA(Cys) + 0.071622 L-Lysine-tRNA (Lys) + 0.064946 L-Aspartyl-tRNA(Asp) + 0.01782 L-Histidyl-tRNA(His) + 0.067386 L-Glutamyl-tRNA(Glu) + 0.111867 L-Alanyl-tRNA(Ala) + 0.043238 L-Prolyl-tRNA(Pro) + 0.049868 L-Threonyl-tRNA(Thr) + 0.094618 Glycyl-tRNA(Gly) + 0.037694 L-Glutaminyl-tRNA(Gln) + 0.035405 L-Asparaginyl-tRNA(Asn) + 2 GTP + 0.045815 L-Seryl-tRNA(Ser) → 0.067386 tRNA (Glu) + 0.01782 tRNA(His) + 0.037694 tRNA(Gln) + 0.064946 tRNA(Asp) + Mitochondrial protein + 0.035592 tRNA(Phe) + 0.075105 tRNA(Val) + 3.324 H+ + 2 GDP + 0.008665 tRNA(Cys) + 0.324 ADP + 0.053231 tRNA(Ile) + 0.071622 tRNA(Lys) + 0.111867 tRNA(Ala) + 0.008944 tRNA(Trp) + 0.045815 tRNA(Ser) + 0.020458 tRNA(Met) + 0.035405 tRNA(Asn) + 0.094618 tRNA(Gly) + 0.048846 tRNA(Arg) + 0.043238 tRNA(Pro) + 0.049868 tRNA(Thr) + 2.324 Phosphate + 0.082051 tRNA(Leu) + 0.026832 tRNA(Tyr) in the mitochondria. Protein synthesis (mitochondrial), no gene assigned.
- 0.117468 triacylglycerol [cytosol] + 0.188823 RNA (biomass) [cytosol] + 0.129849 Phospholipids [cytosol] + 1.15265 Mitochondrial protein [mitochondria] + 0.0001 Minor components of biomass [cytosol] + 4.60424 Non-mitochondrial protein [cytosol] + 0.029368 Trehalose [cytosol] + 0.204599 Glycogen [cytosol] + 0.058654 Glycan pool [cytosol] → Body Biomass [cytosol]. Assembly of biomass (without DNA or collagen), no gene assigned.
- 0.117468 triacylglycerol [cytosol] + 0.188823 RNA (biomass) [cytosol] + 0.129849 Phospholipids [cytosol] + 1.15265 Mitochondrial protein [mitochondria] + 0.0001 Minor components of biomass [cytosol] + 4.02871 Non-mitochondrial protein [cytosol] + 0.029368 Trehalose [cytosol] + 0.202508 Collagen [cytosol] + 0.204599 Glycogen [cytosol] + 0.058654 Glycan pool [cytosol] → Body Biomass [cytosol]. Assembly of biomass (without DNA), no gene assigned.
- 2.324 H2O + 0.012181 L-Methionyl-tRNA (Met) + 0.027882 L-Tyrosyl-tRNA(Tyr) + 0.017927 L-Histidyl-tRNA(His) + 0.036544 L-Phenylalanyl-tRNA(Phe) + 0.007259 L-Tryptophanyl-tRNA(Trp) + 0.079867 L-Leucyl-tRNA(Leu) + 0.000208 L-Cysteinyl-tRNA(Cys) + 0.052143 L-Isoleucyl-tRNA(Ile) + 0.071091 L-Valyl-tRNA(Val) + 0.324 ATP + 0.042387 L-Arginyl-tRNA(Arg) + 0.079083 L-Lysine-tRNA (Lys) + 0.084822 L-Aspartyl-tRNA(Asp) + 0.12769 L-Alanyl-tRNA(Ala) + 0.085568 L-Glutamyl-tRNA(Glu) + 0.026184 L-Glutaminyl-tRNA(Gln) + 0.074691 Glycyl-tRNA(Gly) + 0.052305 L-Threonyl-tRNA(Thr) + 0.045145 L-Prolyl-tRNA(Pro) + 0.051284 L-Seryl-tRNA(Ser) + 2 GTP + 0.025739 L-Asparaginyl-tRNA(Asn) → 0.036544 tRNA(Phe) + 0.026184 tRNA(Gln) + 0.017927 tRNA(His) + 0.085568 tRNA (Glu) + 0.084822 tRNA(Asp) + 3.324 H+ + 0.071091 tRNA(Val) + 0.052143 tRNA(Ile) + 2 GDP + 0.324 ADP + 0.042387 tRNA(Arg) + 0.025739 tRNA(Asn) + 0.000208 tRNA(Cys) + 0.12769 tRNA(Ala) + 0.079083 tRNA(Lys) + 0.051284 tRNA(Ser) + 0.074691 tRNA(Gly) + 0.012181 tRNA(Met) + 0.045145 tRNA(Pro) + Non-mitochondrial protein + 0.027882 tRNA(Tyr) + 0.007259 tRNA(Trp) + 0.079867 tRNA(Leu) + 2.324 Phosphate + 0.052305 tRNA(Thr) in the cytosol. Protein synthesis (cytoplasmic), no gene assigned.
- 0.108903 1-alkyl 2-acylglycerol 3-phosphoethanolamine + 0.313837 Phosphatidylcholine + 0.005009 Phosphatidylserine + 0.359684 Phosphatidylethanolamine + 0.015689 Lysophosphatidylcholine + 0.009698 1-alkyl 2-acylglycerol 3-phosphocholine + 0.015693 Phosphatidylinositol + 0.079557 Sphingomyelin + 0.015696 Cardiolipin + 0.076233 1-alkenyl 2-acylglycerol 3-phosphoethanolamine plasmalogen → Phospholipids in the cytosol. Phospholipids assembly, no gene assigned.
- Coenzyme A + cis-9,10-methylenehexadecanoyl carnitine → L-Carnitine + cis-9,10-methylenehexadecanoyl coa in the mitochondria. Acyl-CoA:L-carnitine O-acyltransferase II (cis-9,10-methylenehexadecanoyl-CoA) (EC 2.3.1.21), encoded by cpt-2 [WBGene00011122].
- Coenzyme A + cis-3,4-methylenedecanoyl coa → L-Carnitine + cis-3,4-methylenedecanoyl coa in the mitochondria. Acyl-CoA:L-carnitine O-acyltransferase II (cis-3,4-methylenedecanoyl-CoA) (EC 2.3.1.21), encoded by cpt-2 [WBGene00011122].
- cis-3,4-methylenedecanoyl coa → Coenzyme A in the mitochondria. cyclopropane fatty acid demand, no gene assigned.
- Palmitoleyl carnitine + Coenzyme A → Palmitoleyl-coA + L-Carnitine in the mitochondria. Acyl-CoA:L-carnitine O-acyltransferase II (Palmitoleyl-CoA) (EC 2.3.1.21), encoded by cpt-2 [WBGene00011122].
- Coenzyme A + Stearoylcarnitine → L-Carnitine + Stearoyl-CoA (n-C18:0CoA) in the mitochondria. Acyl-CoA:L-carnitine O-acyltransferase II (Stearoyl-CoA ) (EC 2.3.1.21), encoded by cpt-2 [WBGene00011122].
- Coenzyme A + tetradecanoyl carnitine → Tetradecanoyl-CoA (n-C14:0CoA) + L-Carnitine in the mitochondria. Acyl-CoA:L-carnitine O-acyltransferase II (Tetradecanoyl-CoA ) (EC 2.3.1.21), encoded by cpt-2 [WBGene00011122].
- Coenzyme A + C20:4 carnitine → L-Carnitine + C20:4-CoA in the mitochondria. Acyl-CoA:L-carnitine O-acyltransferase II (fatty acyl [C20:4]-CoA) (EC 2.3.1.21), encoded by cpt-2 [WBGene00011122].
- Eicosatetranoyl carnitine + Coenzyme A → eicosatetranoyl coenzyme A + L-Carnitine in the mitochondria. Acyl-CoA:L-carnitine O-acyltransferase II (eicosatetranoyl CoA) (EC 2.3.1.21), encoded by cpt-2 [WBGene00011122].
- Coenzyme A + Timnodonyl carnitine → timnodonyl coenzyme A + L-Carnitine in the mitochondria. Acyl-CoA:L-carnitine O-acyltransferase II (timnodonyl CoA) (EC 2.3.1.21), encoded by cpt-2 [WBGene00011122].
- Coenzyme A + dihomo-gamma-linolenyl carnitine → dihomo-gamma-linolenyl coenzyme A + L-Carnitine in the mitochondria. Acyl-CoA:L-carnitine O-acyltransferase II (dihomo-gamma-linolenyl CoA) (EC 2.3.1.21), encoded by cpt-2 [WBGene00011122].
- Coenzyme A + Linoleyl carnitine → linoleic coenzyme A + L-Carnitine in the mitochondria. Acyl-CoA:L-carnitine O-acyltransferase II (linoleic CoA) (EC 2.3.1.21), encoded by cpt-2 [WBGene00011122].
- Ubiquinone + Nicotinamide adenine dinucleotide phosphate - reduced + H+ → Nicotinamide adenine dinucleotide phosphate + Ubiquinol in the cytosol. NADPH2:quinone oxidoreductase (EC 1.6.5.5), encoded by F39B2.3 [WBGene00009554]. KEGG R02364.
- Ubiquinone-9 → Ubiquinone in the mitochondria. artificial quinone conversion (q9 to q pool), no gene assigned.
- Ubiquinone-8 → Ubiquinone in the mitochondria. artificial quinone conversion (q8 to q pool), no gene assigned.
- L-Carnitine + Octadecenoyl-CoA (n-C18:1CoA) → Coenzyme A + Octadecenoyl carnitine in the cytosol. Acyl-CoA:L-carnitine O-acyltransferase I (Octadecenoyl-CoA ) (EC 2.3.1.21), encoded by cpt-1 [WBGene00012907] or cpt-3 [WBGene00021703] or cpt-4 [WBGene00019644] or cpt-5 [WBGene00008629] or cpt-6 [WBGene00020911].
- Coenzyme A + Vaccenyl carnitine → Vaccenyl coenzyme A + L-Carnitine in the mitochondria. Acyl-CoA:L-carnitine O-acyltransferase II (vaccenyl CoA) (EC 2.3.1.21), encoded by cpt-2 [WBGene00011122].
- Coenzyme A + Octadecenoyl carnitine → L-Carnitine + Octadecenoyl-CoA (n-C18:1CoA) in the mitochondria. Acyl-CoA:L-carnitine O-acyltransferase II (Octadecenoyl-CoA ) (EC 2.3.1.21), encoded by cpt-2 [WBGene00011122].
- Ubiquinol → Ubiquinone in the cytosol. oxidation of quinone, no gene assigned. Closed in the default model.
- N-Acetyl-D-galactosamine + trihexosyl ceramide ⇌ globoside + H2O in the cytosol. Trihexosylceramide N-acetylhexosaminohydrolase (EC 3.2.1.52), encoded by hex-1 [WBGene00020509] or hex-2 [WBGene00015767] or hex-3 [WBGene00012663] or hex-4 [WBGene00021766] or hex-5 [WBGene00013497]. KEGG R04184.
- globoside + N-Acetyl-D-galactosamine ⇌ H2O + Forssman hapten in the cytosol. alpha-N-Acetyl-D-galactosaminide N-acetylgalactosaminohydrolase (EC 3.2.1.49), encoded by gana-1 [WBGene00011095]. KEGG R04183.
- 2-Oxoglutarate + (S)-3-Hydroxybutanoate ⇌ (S)-2-Hydroxyglutarate + Acetoacetate in the mitochondria. (S)-3-Hydroxybutanoate:2-oxoglutarate oxidoreductase (EC 1.1.99.24), encoded by hphd-1 [WBGene00012608]. KEGG R03225.
- H2O + Dehydrodolichol diphosphate, n=18 → Phosphate + Dehydrodolichol phosphate, n=18 + H+ in the cytosol. dehydrodolichol diphosphate phosphatase, no gene assigned.
- H2O + Dehydrodolichol phosphate, n=18 → Phosphate + Dehydrodolichol, n=18 in the cytosol. dehydrodolichol phosphate phosphatase, no gene assigned.
- Nicotinamide adenine dinucleotide phosphate - reduced + H+ + Dehydrodolichol, n=18 → Nicotinamide adenine dinucleotide phosphate + Dolichol in the cytosol. Polyprenol reductase, encoded by srdf-3 [WBGene00007102].
- H2O + Cardiolipin (bacteria) → Phosphatidate (bacteria) + Phosphatidylglycerol (bacteria) + H+ in the cytosol. Bacterial cardiolipin degradation (major components), no gene assigned.
- 3 H2O + Phosphatidate (bacteria) → Glycerol + 2 H+ + 2 R total from bacterial diet + Phosphate in the cytosol. Bacterial phosphatidate degradation (EC 3.1.1.4), encoded by ipla-1 [WBGene00019747] or ipla-2 [WBGene00009801] or ipla-3 [WBGene00012319] or ipla-4 [WBGene00017026] or ipla-5 [WBGene00019229] or ipla-6 [WBGene00022233] or ipla-7 [WBGene00011423] or C07E3.9 [WBGene00007419] or Y69A2AL.2 [WBGene00044468].
- R total from bacterial diet → 0.065863 cis-11,12-methyleneoctadecanoic acid + 0.09472 Vaccenic acid + 0.042082 Palmitoleic acid + 0.311026 cis-9,10-methylenehexadecanoic acid + 0.430027 Hexadecanoate (n-C16:0) + 0.056282 tetradecanoate (n-C14:0) in the cytosol. Bacterial fatty acid composition, no gene assigned.
- Palmitoleic acid + ATP + Coenzyme A → Diphosphate + AMP + Palmitoleyl-coA in the cytosol. fatty-acid--CoA ligase (fa16p1n7) (EC 6.2.1.3), encoded by acs-2 [WBGene00009221] or acs-3 [WBGene00020343] or acs-4 [WBGene00018152] or acs-5 [WBGene00013575] or acs-13 [WBGene00022037] or acs-15 [WBGene00019920] or acs-17 [WBGene00016716] or acs-18 [WBGene00011173]. KEGG R00390.
- L-Carnitine + Palmitoleyl-coA → Coenzyme A + Palmitoleyl carnitine in the cytosol. Acyl-CoA:L-carnitine O-acyltransferase I (Palmitoleyl-CoA) (EC 2.3.1.21), encoded by cpt-1 [WBGene00012907] or cpt-3 [WBGene00021703] or cpt-4 [WBGene00019644] or cpt-5 [WBGene00008629] or cpt-6 [WBGene00020911].
- ATP + Coenzyme A + cis-9,10-methylenehexadecanoic acid → cis-9,10-methylenehexadecanoyl coa + Diphosphate + AMP in the cytosol. fatty-acid--CoA ligase (fa17c9) (EC 6.2.1.3), encoded by acs-2 [WBGene00009221] or acs-3 [WBGene00020343] or acs-4 [WBGene00018152] or acs-5 [WBGene00013575] or acs-13 [WBGene00022037] or acs-15 [WBGene00019920] or acs-17 [WBGene00016716] or acs-18 [WBGene00011173]. KEGG R00390.
- L-Carnitine + cis-9,10-methylenehexadecanoyl coa → cis-9,10-methylenehexadecanoyl carnitine + Coenzyme A in the cytosol. Acyl-CoA:L-carnitine O-acyltransferase I (cis-9,10-methylenehexadecanoyl-CoA) (EC 2.3.1.21), encoded by cpt-1 [WBGene00012907] or cpt-3 [WBGene00021703] or cpt-4 [WBGene00019644] or cpt-5 [WBGene00008629] or cpt-6 [WBGene00020911].
- cis-11,12-methyleneoctadecanoic acid + ATP + Coenzyme A → Diphosphate + AMP + cis-11,12-methyleneoctadecanoyl coa in the cytosol. fatty-acid--CoA ligase (fa19c11) (EC 6.2.1.3), encoded by acs-2 [WBGene00009221] or acs-3 [WBGene00020343] or acs-4 [WBGene00018152] or acs-5 [WBGene00013575] or acs-13 [WBGene00022037] or acs-15 [WBGene00019920] or acs-17 [WBGene00016716] or acs-18 [WBGene00011173]. KEGG R00390.
- L-Carnitine + cis-11,12-methyleneoctadecanoyl coa → cis-11,12-methyleneoctadecanoyl carnitine + Coenzyme A in the cytosol. Acyl-CoA:L-carnitine O-acyltransferase I (cis-11,12-methyleneoctadecanoyl-CoA) (EC 2.3.1.21), encoded by cpt-1 [WBGene00012907] or cpt-3 [WBGene00021703] or cpt-4 [WBGene00019644] or cpt-5 [WBGene00008629] or cpt-6 [WBGene00020911].
- ATP + Coenzyme A + Vaccenic acid → Diphosphate + Vaccenyl coenzyme A + AMP in the cytosol. fatty-acid--CoA ligase (vacc) (EC 6.2.1.3), encoded by acs-2 [WBGene00009221] or acs-3 [WBGene00020343] or acs-4 [WBGene00018152] or acs-5 [WBGene00013575] or acs-13 [WBGene00022037] or acs-15 [WBGene00019920] or acs-17 [WBGene00016716] or acs-18 [WBGene00011173]. KEGG R00390.
- L-Carnitine + Vaccenyl coenzyme A → Vaccenyl carnitine + Coenzyme A in the cytosol. Acyl-CoA:L-carnitine O-acyltransferase I (vaccenyl CoA) (EC 2.3.1.21), encoded by cpt-1 [WBGene00012907] or cpt-3 [WBGene00021703] or cpt-4 [WBGene00019644] or cpt-5 [WBGene00008629] or cpt-6 [WBGene00020911].
- H2O + monoacylglycerol 2 ⇌ R total 4 position + Glycerol + H+ in the cytosol. 1-acylglycerol acylhydrolase (EC 3.1.1.23), encoded by abhd-12 [WBGene00022393]. KEGG R01352.
- ATP + Coenzyme A + R total 4 position → Diphosphate + AMP + R total 4 coenzyme A in the cytosol. fatty-acid--CoA ligase (Rtotal4) (EC 6.2.1.3), encoded by acs-2 [WBGene00009221] or acs-3 [WBGene00020343] or acs-4 [WBGene00018152] or acs-5 [WBGene00013575] or acs-13 [WBGene00022037] or acs-15 [WBGene00019920] or acs-17 [WBGene00016716] or acs-18 [WBGene00011173]. KEGG R00390.
- 3 H2O + Phosphatidylglycerol (bacteria) → Glycerol 3-phosphate + Glycerol + 3 H+ + 2 R total from bacterial diet in the cytosol. Bacterial phosphatidylglycerol degradation (EC 3.1.1.4), encoded by ipla-1 [WBGene00019747] or ipla-2 [WBGene00009801] or ipla-3 [WBGene00012319] or ipla-4 [WBGene00017026] or ipla-5 [WBGene00019229] or ipla-6 [WBGene00022233] or ipla-7 [WBGene00011423] or C07E3.9 [WBGene00007419] or Y69A2AL.2 [WBGene00044468].
- Hydrogen peroxide + Methanol → 2 H2O + Formaldehyde in the cytosol. methanol:hydrogen-peroxide oxidoreductase (EC 1.11.1.6, 1.11.1.7), encoded by ctl-1 [WBGene00000830] or ctl-2 [WBGene00000831] or ctl-3 [WBGene00013220] or prdx-6 [WBGene00021401]. KEGG R00602.
- 2-Oxobutanoate + Nicotinamide adenine dinucleotide + Coenzyme A → Propanoyl-CoA + Nicotinamide adenine dinucleotide - reduced + CO2 in the mitochondria. branched-chain 2-oxo acid dehydrogenase (EC 1.2.4.4, 1.8.1.4, 2.3.1.168), encoded by (bckd-1A [WBGene00012713] or Y43F4A.4 [WBGene00012799]) and bckd-1B [WBGene00006518] and dld-1 [WBGene00010794] and dbt-1 [WBGene00014054].
- Propanoyl-CoA + H2O → Propionate (n-C3:0) + Coenzyme A + H+ in the mitochondria. Acyl-CoA hydrolase (EC 3.1.2.18), no gene assigned. KEGG R00383.
- 3-Sulfinopyruvate + H2O → Sulfite + H+ + Pyruvate in the mitochondria. 3-sulfinopyruvate hydrolase, no gene assigned.
- D-3-Amino-isobutanoate + Pyruvate ⇌ 2-Methyl-3-oxopropanoate + L-Alanine in the mitochondria. (R)-3-Amino-2-methylpropanoate:pyruvate aminotransferase (EC 2.6.1.40), encoded by T09B4.8 [WBGene00020382]. KEGG R02050.
- Ubiquinone + H+ + Nicotinamide adenine dinucleotide - reduced → Nicotinamide adenine dinucleotide + Ubiquinol in the mitochondria. NADH:ubiquinone oxidoreductase (EC 1.6.5.3, 1.6.99.3), encoded by nduo-1 [WBGene00010959] and ND2 [WBGene00010961] and ND3 [WBGene00010966] and ND4 [WBGene00010963] and ND5 [WBGene00010967] and ND6 [WBGene00010957] and ND4L [WBGene00010958] and nduv-2 [WBGene00009992] and (gas-1 [WBGene00001520] or nduf-2.2 [WBGene00006463]) and nuo-2 [WBGene00020417] and nuo-1 [WBGene00003831] and nuo-5 [WBGene00021562] and nduf-7 [WBGene00012376] and ndus-8 [WBGene00020636] and lpd-5 [WBGene00003061] and nduf-5 [WBGene00021839] and nduf-6 [WBGene00009051] and ndua-1 [WBGene00009294] and ndua-2 [WBGene00013406] and ndua-5 [WBGene00007880] and nuo-3 [WBGene00013308] and ndua-7 [WBGene00009740] and ndua-8 [WBGene00021849] and nduf-9 [WBGene00021800] and nuo-4 [WBGene00019401] and (ndab-2 [WBGene00018151] or ndab-1 [WBGene00013237]) and ndua-13 [WBGene00016393] and ndub-2 [WBGene00009712] and ndub-3 [WBGene00007684] and nuo-6 [WBGene00012166] and ndub-5 [WBGene00016118] and ndub-6 [WBGene00014086] and ndub-7 [WBGene00008414] and ndub-8 [WBGene00013094] and C16A3.5 [WBGene00015810] and ndub-10 [WBGene00010326] and nduc-2 [WBGene00022169] and ndub-11 [WBGene00018361]. KEGG R02163.
- Lactose + H2O → D-Galactose + D-Glucose in the cytosol. Lactose galactohydrolase (EC 3.2.1.23), encoded by bgal-1 [WBGene00011832]. KEGG R01100.
- H2O + trihexosyl ceramide ⇌ galactosyl glucosyl ceramide + D-Galactose in the cytosol. Trihexosylceramide galactohydrolase (EC 3.2.1.22), encoded by gana-1 [WBGene00011095]. KEGG R03618.
- D-Glucose ⇌ beta-D-Glucose in the cytosol. D-Glucose to beta D-Glucose, no gene assigned.
- H2O + ATP → proton (pumped) + Phosphate + ADP in the cytosol. V-ATPase (EC 3.6.3.14), encoded by vha-13 [WBGene00013025] and (vha-12 [WBGene00006921] or spe-5 [WBGene00004959]) and vha-11 [WBGene00006920] and vha-14 [WBGene00010130] and vha-8 [WBGene00006917] and vha-9 [WBGene00006918] and vha-10 [WBGene00006919] and (vha-18 [WBGene00018698] or vha-15 [WBGene00020507]) and (vha-7 [WBGene00006916] or vha-5 [WBGene00006914] or vha-6 [WBGene00006915] or unc-32 [WBGene00006768]) and (vha-2 [WBGene00006911] or vha-1 [WBGene00006910] or vha-4 [WBGene00006913] or vha-3 [WBGene00006912]) and vha-17 [WBGene00009882] and vha-19 [WBGene00021952].
- Coenzyme A + Fatty acyl (C17:iso) carnitine → Fatty acyl (C17:iso) coa + L-Carnitine in the mitochondria. Acyl-CoA:L-carnitine O-acyltransferase II (Fatty acyl [C17:iso] CoA) (EC 2.3.1.21), encoded by cpt-2 [WBGene00011122].